Recon (CompBtBs/COBRAxy): Transport, extracellular (part 1 of 18)
Organism: an organism or community that the file does not name
2652 reactions and 291 genes.

reaction | equation | compartment | EC | gene rule | PMID
24, 25-Dihydroxyvitamin D2 Transport from Cytoplasm | 24R,25-Dihyoxyvitamin D2 [cytosol] -> 24R,25-Dihyoxyvitamin D2 [extracellular space] | several | - | - | -
24, 25-Dihydroxyvitamin D3 Transport from Cytoplasm | (24R)-24,25-Dihydroxycalciol [cytosol] -> (24R)-24,25-Dihydroxycalciol [extracellular space] | several | - | - | -
Transport of Xenobiotic | 2-Hydroxy-4-Nitrophenolate [extracellular space] <-> 2-Hydroxy-4-Nitrophenolate [cytosol] | several | - | - | -
25-Hydroxyvitamin D2 Transport from Cytoplasm | 25-Hydroxyvitamin D2 [cytosol] -> 25-Hydroxyvitamin D2 [extracellular space] | several | - | - | -
25-Hydroxyvitamin D3 Transport from Cytoplasm | Calcidiol [cytosol] -> Calcidiol [extracellular space] | several | - | - | 12045394
2-Methylcitrate Transport via Diffusion | 2-Methylcitrate [cytosol] <-> 2-Methylcitrate [extracellular space] | several | - | - | 426765
3, 4-Dihydroxyphenylethyleneglycol Transport (Diffusion) | 3,4-Dihydroxyphenylethyleneglycol [cytosol] <-> 3,4-Dihydroxyphenylethyleneglycol [extracellular space] | several | - | - | 7473774
3, 4-Dihydroxy-L-Phenylalanine Transport | L-Dopa [extracellular space] <-> L-Dopa [cytosol] | several | - | G_117247__46__1 [SLC16A10] | 11827462
3Mlda Extracellular Transport via Diffusion | 3-Methylimidazoleacetic Acid [cytosol] <-> 3-Methylimidazoleacetic Acid [extracellular space] | several | - | - | 11411609
Transport of Xenobiotic | 4-Hydroxy Debrisoquine [extracellular space] <-> 4-Hydroxy Debrisoquine [cytosol] | several | - | - | -
4-Methylpentanal Transport | 4-Methylpentanal [cytosol] <-> 4-Methylpentanal [extracellular space] | several | - | - | 8428987
Transport of Xenobiotic | 4-Hydroxy Tolbutamide [extracellular space] <-> 4-Hydroxy Tolbutamide [cytosol] | several | - | - | -
Transport of Xenobiotic | 4-Nitrophenyl Sulfate [extracellular space] <-> 4-Nitrophenyl Sulfate [cytosol] | several | - | - | 9344226
Transport of Xenobiotic | 4-Nitrophenolate [extracellular space] <-> 4-Nitrophenolate [cytosol] | several | - | - | 8385949, 9219629
4-Pyridoxal Secretion | Water [cytosol] + Adenosine Triphosphate [cytosol] + 4-Pyridoxate [cytosol] -> Proton [cytosol] + Adenosine Diphosphate [cytosol] + Orthophosphate [cytosol] + 4-Pyridoxate [extracellular space] | several | - | - | 6380540
Glucuronidated Compound Transport | Water [cytosol] + Adenosine Triphosphate [cytosol] + 5Alpha-Dihydrotestosterone Glucuronide [cytosol] -> Proton [cytosol] + Adenosine Diphosphate [cytosol] + Orthophosphate [cytosol] + 5Alpha-Dihydrotestosterone Glucuronide [extracellular space] | several | - | G_4363__46__1 [ABCC1] | -
Sulfonated Testosterone Transport | 5Alpha-Dihydrotestosterone Sulfate [cytosol] <-> 5Alpha-Dihydrotestosterone Sulfate [extracellular space] | several | - | - | -
5 Alpha Dihydrotesterone Transport | 17Beta-Hydroxy-5Alpha-Androstan-3-One [extracellular space] <-> 17Beta-Hydroxy-5Alpha-Androstan-3-One [cytosol] | several | - | - | 12770731
5-Formyltetrahydrofolate Transport via Anion Exchange | Water [cytosol] + 5-Formyltetrahydrofolate [extracellular space] <-> Water [extracellular space] + 5-Formyltetrahydrofolate [cytosol] | several | - | G_6573__46__1 [SLC19A1] or G_6573__46__1 [SLC19A1] | 11375437, 14770311
Transport of Xenobiotic | 5-Hydroxy Omeprazole [extracellular space] <-> 5-Hydroxy Omeprazole [cytosol] | several | - | - | -
5-Hydroxy-L-Tryptophan Secretion via Secretory Vesicle (ATP Driven) | Water [cytosol] + Adenosine Triphosphate [cytosol] + 5-Hydroxy-L-Tryptophan [cytosol] -> Proton [cytosol] + Adenosine Diphosphate [cytosol] + Orthophosphate [cytosol] + 5-Hydroxy-L-Tryptophan [extracellular space] | several | 1.13.11.52 | G_6570__46__1 [SLC18A1] or G_6571__46__1 [SLC18A2] | 12827358, 15383652
5-Methyltetrahydrofolate Transport via Receptor Binding And Protolysis | 5-Methyltetrahydrofolate [extracellular space] <-> 5-Methyltetrahydrofolate [cytosol] | several | - | G_2348__46__5 [FOLR1] or G_2348__46__5 [FOLR1] or G_2348__46__5 [FOLR1] or G_2348__46__5 [FOLR1] or G_2352__46__1 [FOLR3] or G_2348__46__5 [FOLR1] or G_2348__46__5 [FOLR1] | 15094208
5-Methyltetrahydrofolate Transport via Anion Exchange | Water [cytosol] + 5-Methyltetrahydrofolate [extracellular space] <-> Water [extracellular space] + 5-Methyltetrahydrofolate [cytosol] | several | - | G_6573__46__1 [SLC19A1] or G_6573__46__1 [SLC19A1] | 11375437, 14770311
5-Methyltetrahydrofolate Transport via Anion Antiport | 5-Methyltetrahydrofolate [extracellular space] + Hydroxide Ion [cytosol] <-> 5-Methyltetrahydrofolate [cytosol] + Hydroxide Ion [extracellular space] | several | - | - | -
Folate Transport via Anion Antiport | Folate [extracellular space] + Hydroxide Ion [cytosol] <-> Folate [cytosol] + Hydroxide Ion [extracellular space] | several | - | - | -
Folate Transport via Anion Antiport | Water [cytosol] + Folate [extracellular space] <-> Water [extracellular space] + Folate [cytosol] | several | - | G_6573__46__1 [SLC19A1] or G_6573__46__1 [SLC19A1] | 11375437, 14770311
Folate Transport by ABCa11 | Water [cytosol] + Adenosine Triphosphate [cytosol] + Folate [cytosol] -> Proton [cytosol] + Adenosine Diphosphate [cytosol] + Orthophosphate [cytosol] + Folate [extracellular space] | several | - | G_85320__46__1 [ABCC11] or G_4363__46__1 [ABCC1] or G_1244__46__1 [ABCC2] or G_5244__46__1 [ABCB4] or G_10257__46__1 [ABCC4] or G_10057__46__1 [ABCC5] or G_9429__46__1 [ABCG2] | -
Transport of Folate | Proton [extracellular space] + Folate [extracellular space] -> Proton [cytosol] + Folate [cytosol] | several | - | G_113235__46__1 [SLC46A1] | 19762432
Folate Transport by Oat1 | 2-Oxoglutarate [cytosol] + Sodium [extracellular space] + Folate [extracellular space] <-> Sodium [cytosol] + 2-Oxoglutarate [extracellular space] + Folate [cytosol] | several | - | G_9356__46__1 [SLC22A6] | -
Akg Transport via Sodium Symport | 3 Sodium [extracellular space] + 2-Oxoglutarate [extracellular space] <-> 2-Oxoglutarate [cytosol] + 3 Sodium [cytosol] | several | - | G_64849__46__1 [SLC13A3] or G_64849__46__1 [SLC13A3] | 10099705, 10794676
Major Facilitator (Mfs) Tcdb:2.A.1.13.1 | 2-Oxoglutarate [cytosol] + Pyruvate [extracellular space] <-> Pyruvate [cytosol] + 2-Oxoglutarate [extracellular space] | several | - | G_6566__46__1 [SLC16A1] | 12739169
Tcdb:2.A.29.2.4 Tcdb:2.A.29.16.1 | Sodium [extracellular space] + 2-Oxoglutarate [extracellular space] -> 2-Oxoglutarate [cytosol] + Sodium [cytosol] | several | - | G_60386__46__1 [SLC25A19] or G_89874__46__1 [SLC25A21] | 11287335, 11327718
Major Facilitator (Mfs) Tcdb:2.A.1.13.1 | Acetate [cytosol] + 2-Oxoglutarate [extracellular space] <-> 2-Oxoglutarate [cytosol] + Acetate [extracellular space] | several | - | G_6566__46__1 [SLC16A1] | 12739169
Acetate Reversible Transport via Proton Symport | Proton [extracellular space] + Acetate [extracellular space] <-> Proton [cytosol] + Acetate [cytosol] | several | - | - | 9651205
Major Facilitator (Mfs) Tcdb:2.A.1.13.1 | Acetoacetate [cytosol] + Acetate [extracellular space] <-> Acetate [cytosol] + Acetoacetate [extracellular space] | several | - | G_6566__46__1 [SLC16A1] | 12739169
Major Facilitator (Mfs) Tcdb:2.A.1.13.1 | 2-Hydroxybutyrate [cytosol] + Acetate [extracellular space] <-> 2-Hydroxybutyrate [extracellular space] + Acetate [cytosol] | several | - | G_6566__46__1 [SLC16A1] | 12739169
2-Hydroxybutyrate Symport with Proton | Proton [extracellular space] + 2-Hydroxybutyrate [extracellular space] <-> Proton [cytosol] + 2-Hydroxybutyrate [cytosol] | several | - | G_9123__46__1 [SLC16A3] or G_9194__46__1 [SLC16A7] or G_6566__46__1 [SLC16A1] | 10510291, 11101640, 12739169, 7835905, 8476015, 9425115, 9508842, 9649795, 9786900, 9824713
Major Facilitator (Mfs) Tcdb:2.A.1.13.1 | 2-Hydroxybutyrate [extracellular space] + Acetoacetate [cytosol] <-> 2-Hydroxybutyrate [cytosol] + Acetoacetate [extracellular space] | several | - | G_6566__46__1 [SLC16A1] | 12739169
Major Facilitator (Mfs) Tcdb:2.A.1.13.1 | 2-Hydroxybutyrate [cytosol] + Pyruvate [extracellular space] <-> Pyruvate [cytosol] + 2-Hydroxybutyrate [extracellular space] | several | - | G_6566__46__1 [SLC16A1] | 12739169
Major Facilitator (Mfs) Tcdb:2.A.1.13.1 | 2-Hydroxybutyrate [cytosol] + Formate [extracellular space] <-> 2-Hydroxybutyrate [extracellular space] + Formate [cytosol] | several | - | G_6566__46__1 [SLC16A1] | 12739169
Major Facilitator (Mfs) Tcdb:2.A.1.13.1 | 2-Hydroxybutyrate [cytosol] + Propionate [extracellular space] <-> 2-Hydroxybutyrate [extracellular space] + Propionate [cytosol] | several | - | G_6566__46__1 [SLC16A1] | 12739169
Major Facilitator (Mfs) Tcdb:2.A.1.13.1 | 2-Hydroxybutyrate [cytosol] + (S)-Lactate [extracellular space] <-> 2-Hydroxybutyrate [extracellular space] + (S)-Lactate [cytosol] | several | - | G_6566__46__1 [SLC16A1] | 12739169
Major Facilitator (Mfs) Tcdb:2.A.1.13.1 | 2-Hydroxybutyrate [cytosol] + Butyrate [extracellular space] <-> 2-Hydroxybutyrate [extracellular space] + Butyrate [cytosol] | several | - | G_6566__46__1 [SLC16A1] | 12739169
Major Facilitator (Mfs) Tcdb:2.A.1.13.1 | 2-Hydroxybutyrate [cytosol] + All-Trans-Retinoate [extracellular space] <-> 2-Hydroxybutyrate [extracellular space] + All-Trans-Retinoate [cytosol] | several | - | G_6566__46__1 [SLC16A1] | 12739169
Major Facilitator (Mfs) Tcdb:2.A.1.13.1 | 2-Hydroxybutyrate [cytosol] + 2-Oxoglutarate [extracellular space] <-> 2-Oxoglutarate [cytosol] + 2-Hydroxybutyrate [extracellular space] | several | - | G_6566__46__1 [SLC16A1] | 12739169
Major Facilitator (Mfs) Tcdb:2.A.1.13.1 | 2-Hydroxybutyrate [cytosol] + (R)-3-Hydroxybutyrate [extracellular space] <-> 2-Hydroxybutyrate [extracellular space] + (R)-3-Hydroxybutyrate [cytosol] | several | - | G_6566__46__1 [SLC16A1] | 12739169
(R)-3-Hydroxybutanoate Transport via H+ Symport | Proton [extracellular space] + (R)-3-Hydroxybutyrate [extracellular space] <-> Proton [cytosol] + (R)-3-Hydroxybutyrate [cytosol] | several | - | - | 1408469, 16380372
Major Facilitator (Mfs) Tcdb:2.A.1.13.1 | (R)-3-Hydroxybutyrate [cytosol] + Pyruvate [extracellular space] <-> Pyruvate [cytosol] + (R)-3-Hydroxybutyrate [extracellular space] | several | - | G_6566__46__1 [SLC16A1] | 12739169
Major Facilitator (Mfs) Tcdb:2.A.1.13.1 | 2-Oxoglutarate [extracellular space] + (R)-3-Hydroxybutyrate [cytosol] <-> 2-Oxoglutarate [cytosol] + (R)-3-Hydroxybutyrate [extracellular space] | several | - | G_6566__46__1 [SLC16A1] | 12739169
Major Facilitator (Mfs) Tcdb:2.A.1.13.1 | 2-Oxoglutarate [extracellular space] + Formate [cytosol] <-> 2-Oxoglutarate [cytosol] + Formate [extracellular space] | several | - | G_6566__46__1 [SLC16A1] | 12739169
Major Facilitator (Mfs) Tcdb:2.A.1.13.1 | Propionate [cytosol] + 2-Oxoglutarate [extracellular space] <-> 2-Oxoglutarate [cytosol] + Propionate [extracellular space] | several | - | G_6566__46__1 [SLC16A1] | 12739169
Major Facilitator (Mfs) Tcdb:2.A.1.13.1 | Acetoacetate [cytosol] + 2-Oxoglutarate [extracellular space] <-> 2-Oxoglutarate [cytosol] + Acetoacetate [extracellular space] | several | - | G_6566__46__1 [SLC16A1] | 12739169
Major Facilitator (Mfs) Tcdb:2.A.1.13.1 | Acetoacetate [cytosol] + Pyruvate [extracellular space] <-> Pyruvate [cytosol] + Acetoacetate [extracellular space] | several | - | G_6566__46__1 [SLC16A1] | 12739169
Major Facilitator (Mfs) Tcdb:2.A.1.13.1 | Acetoacetate [cytosol] + Formate [extracellular space] <-> Formate [cytosol] + Acetoacetate [extracellular space] | several | - | G_6566__46__1 [SLC16A1] | 12739169
Major Facilitator (Mfs) Tcdb:2.A.1.13.1 | Acetoacetate [cytosol] + Propionate [extracellular space] <-> Propionate [cytosol] + Acetoacetate [extracellular space] | several | - | G_6566__46__1 [SLC16A1] | 12739169
Major Facilitator (Mfs) Tcdb:2.A.1.13.1 | Acetoacetate [cytosol] + (S)-Lactate [extracellular space] <-> (S)-Lactate [cytosol] + Acetoacetate [extracellular space] | several | - | G_6566__46__1 [SLC16A1] | 12739169
Major Facilitator (Mfs) Tcdb:2.A.1.13.1 | Acetoacetate [cytosol] + All-Trans-Retinoate [extracellular space] <-> All-Trans-Retinoate [cytosol] + Acetoacetate [extracellular space] | several | - | G_6566__46__1 [SLC16A1] | 12739169
Major Facilitator (Mfs) Tcdb:2.A.1.13.1 | Butyrate [cytosol] + Acetoacetate [extracellular space] <-> Acetoacetate [cytosol] + Butyrate [extracellular space] | several | - | G_6566__46__1 [SLC16A1] | 12739169
Major Facilitator (Mfs) Tcdb:2.A.1.13.1 | (R)-3-Hydroxybutyrate [cytosol] + Acetoacetate [extracellular space] <-> Acetoacetate [cytosol] + (R)-3-Hydroxybutyrate [extracellular space] | several | - | G_6566__46__1 [SLC16A1] | 12739169
Acetoacetate Transport via Proton Symport | Proton [extracellular space] + Acetoacetate [extracellular space] <-> Proton [cytosol] + Acetoacetate [cytosol] | several | - | G_6566__46__1 [SLC16A1] or G_9194__46__1 [SLC16A7] | 10510291, 11101640, 12739169, 7835905, 8476015, 9425115, 9508842, 9649795, 9786900, 9824713
Major Facilitator (Mfs) Tcdb:2.A.1.13.1 | Acetate [extracellular space] + (R)-3-Hydroxybutyrate [cytosol] <-> Acetate [cytosol] + (R)-3-Hydroxybutyrate [extracellular space] | several | - | G_6566__46__1 [SLC16A1] | 12739169
Major Facilitator (Mfs) Tcdb:2.A.1.13.1 | Acetate [cytosol] + Pyruvate [extracellular space] <-> Pyruvate [cytosol] + Acetate [extracellular space] | several | - | G_6566__46__1 [SLC16A1] | 12739169
Active Transport | Sodium [extracellular space] + Acetate [extracellular space] -> Sodium [cytosol] + Acetate [cytosol] | several | - | - | 12107270, 12739169, 12829793, 17245649, 18375207, 8476015, 8557697, 9786900
Major Facilitator (Mfs) Tcdb:2.A.1.13.1 | Acetate [extracellular space] + Formate [cytosol] <-> Acetate [cytosol] + Formate [extracellular space] | several | - | G_6566__46__1 [SLC16A1] | 12739169
Major Facilitator (Mfs) Tcdb:2.A.1.13.1 | Acetate [extracellular space] + Propionate [cytosol] <-> Acetate [cytosol] + Propionate [extracellular space] | several | - | G_6566__46__1 [SLC16A1] | 12739169
Major Facilitator (Mfs) Tcdb:2.A.1.13.1 | Acetate [extracellular space] + (S)-Lactate [cytosol] <-> Acetate [cytosol] + (S)-Lactate [extracellular space] | several | - | G_6566__46__1 [SLC16A1] | 12739169
Major Facilitator (Mfs) Tcdb:2.A.1.13.1 | Acetate [extracellular space] + Butyrate [cytosol] <-> Acetate [cytosol] + Butyrate [extracellular space] | several | - | G_6566__46__1 [SLC16A1] | 12739169
Major Facilitator (Mfs) Tcdb:2.A.1.13.1 | Acetate [extracellular space] + All-Trans-Retinoate [cytosol] <-> Acetate [cytosol] + All-Trans-Retinoate [extracellular space] | several | - | G_6566__46__1 [SLC16A1] | 12739169
Retinoic Acid Transport | All-Trans-Retinoate [cytosol] <-> All-Trans-Retinoate [extracellular space] | several | - | - | 8630327
Major Facilitator (Mfs) Tcdb:2.A.1.13.1 | All-Trans-Retinoate [cytosol] + Pyruvate [extracellular space] <-> Pyruvate [cytosol] + All-Trans-Retinoate [extracellular space] | several | - | G_6566__46__1 [SLC16A1] | 12739169
Major Facilitator (Mfs) Tcdb:2.A.1.13.1 | Formate [cytosol] + Pyruvate [extracellular space] <-> Pyruvate [cytosol] + Formate [extracellular space] | several | - | G_6566__46__1 [SLC16A1] | 12739169
Major Facilitator (Mfs) Tcdb:2.A.1.13.1 | Propionate [cytosol] + Formate [extracellular space] <-> Formate [cytosol] + Propionate [extracellular space] | several | - | G_6566__46__1 [SLC16A1] | 12739169
Chloride Transport via Formate Antiport | Chloride [extracellular space] + 2 Formate [cytosol] -> Chloride [cytosol] + 2 Formate [extracellular space] | several | - | G_5172__46__1 [SLC26A4] | 12759755
Transport of Glycine   via Sodium And Chloride Symport (2:1:1), Reversible | 2 Sodium [extracellular space] + Glycine [extracellular space] + Chloride [extracellular space] <-> 2 Sodium [cytosol] + Glycine [cytosol] + Chloride [cytosol] | several | - | G_6536__46__1 [SLC6A9] or G_6536__46__1 [SLC6A9] | 12719981
Bicarbonate Transport (Cl-/Hco3- Exchange) | Bicarbonate [extracellular space] + Chloride [cytosol] <-> Bicarbonate [cytosol] + Chloride [extracellular space] | several | - | G_6522__46__1 [SLC4A2] or G_83697__46__1 [SLC4A9] or G_6521__46__1 [SLC4A1] or G_6508__46__2 [SLC4A3] or G_6508__46__2 [SLC4A3] | 11302728, 12027221, 14722772
Chloride Transport via Bicarbonate Antiport (2:1) | Bicarbonate [cytosol] + 2 Chloride [extracellular space] -> Bicarbonate [extracellular space] + 2 Chloride [cytosol] | several | - | G_65010__46__1 [SLC26A6] or G_65010__46__1 [SLC26A6] or G_65010__46__1 [SLC26A6] | 12759755
K+-Cl- Symporter (NH4+) | Ammonium [extracellular space] + Chloride [extracellular space] <-> Ammonium [cytosol] + Chloride [cytosol] | several | - | G_6560__46__1 [SLC12A4] or G_10723__46__1 [SLC12A7] or G_9990__46__1 [SLC12A6] | 10187864, 10347194, 10600773, 121106695, 12657561, 8663127
K+-Cl- Symport | Potassium [extracellular space] + Chloride [extracellular space] <-> Potassium [cytosol] + Chloride [cytosol] | several | - | G_10723__46__1 [SLC12A7] or G_57468__46__1 [SLC12A5] or G_9990__46__1 [SLC12A6] or G_6560__46__1 [SLC12A4] | 10187864, 10347194, 10600773, 121106695, 12657561, 12739168, 8663127
Bicarbonate Transport (HCl/ (Hcl/NaHCO3 Exchange) | Proton [cytosol] + Bicarbonate [extracellular space] + Sodium [extracellular space] + Chloride [cytosol] <-> Proton [extracellular space] + Bicarbonate [cytosol] + Sodium [cytosol] + Chloride [extracellular space] | several | - | G_9498__46__1 [SLC4A8] or G_57282__46__1 [SLC4A10] | 14722772
Chloride Transport via Iodide Antiport | Chloride [extracellular space] + 2 Iodide [cytosol] -> Chloride [cytosol] + 2 Iodide [extracellular space] | several | - | G_5172__46__1 [SLC26A4] | 12759755
Na+-K+-Cl- Symport (NH4+) | Sodium [extracellular space] + Ammonium [extracellular space] + 2 Chloride [extracellular space] <-> Ammonium [cytosol] + Sodium [cytosol] + 2 Chloride [cytosol] | several | - | G_6557__46__1 [SLC12A1] or G_6558__46__1 [SLC12A2] | 10617769, 12657561, 12739168, 7629105, 8640224
Na+-K+-Cl- Symport | Sodium [extracellular space] + Potassium [extracellular space] + 2 Chloride [extracellular space] <-> Sodium [cytosol] + Potassium [cytosol] + 2 Chloride [cytosol] | several | - | G_6557__46__1 [SLC12A1] or G_6558__46__1 [SLC12A2] | 10617769, 12657561, 12739168, 7629105, 8640224
Sulfate Transport via Chloride Antiport (2:1) | Chloride [cytosol] + 2 Sulfate [extracellular space] -> Chloride [extracellular space] + 2 Sulfate [cytosol] | several | - | G_65010__46__1 [SLC26A6] or G_65010__46__1 [SLC26A6] or G_65010__46__1 [SLC26A6] | 12759755
Chloride Transport via Hydroxide Antiport (2:1) | Water [cytosol] + 2 Chloride [extracellular space] -> Water [extracellular space] + 2 Chloride [cytosol] | several | - | G_65010__46__1 [SLC26A6] or G_65010__46__1 [SLC26A6] or G_65010__46__1 [SLC26A6] | 12759755
Glycine Reversible Transport via Sodium And Chloride Symport (3:1:1) | 3 Sodium [extracellular space] + Glycine [extracellular space] + Chloride [extracellular space] <-> 3 Sodium [cytosol] + Glycine [cytosol] + Chloride [cytosol] | several | - | G_9152__46__1 [SLC6A5] | 12719981
Transport of 3-Ureidopropionate | 2 Sodium [extracellular space] + Chloride [extracellular space] + N-Carbamoyl-Beta-Alaninate [extracellular space] <-> 2 Sodium [cytosol] + Chloride [cytosol] + N-Carbamoyl-Beta-Alaninate [cytosol] | several | - | - | -
Transport of 3-Ureidopropionate | Proton [extracellular space] + N-Carbamoyl-Beta-Alaninate [extracellular space] <-> Proton [cytosol] + N-Carbamoyl-Beta-Alaninate [cytosol] | several | - | - | -
Transport of 3-Ureidopropionate | N-Carbamoyl-Beta-Alaninate [extracellular space] <-> N-Carbamoyl-Beta-Alaninate [cytosol] | several | - | - | -
Betaine Transport by Bgt | Sodium [extracellular space] + Chloride [extracellular space] + Glycine Betaine [extracellular space] <-> Sodium [cytosol] + Glycine Betaine [cytosol] + Chloride [cytosol] | several | - | G_6539__46__1 [SLC6A12] | -
Chloride Transport by Cftr | Chloride [cytosol] <-> Chloride [extracellular space] | several | - | G_1080__46__1 [CFTR] | -
Chloride Transport via Oxalate Antiport (2:1) | 2 Chloride [extracellular space] + Oxalate [cytosol] -> 2 Chloride [cytosol] + Oxalate [extracellular space] | several | - | G_65010__46__1 [SLC26A6] or G_65010__46__1 [SLC26A6] or G_65010__46__1 [SLC26A6] | 12759755
GABA Transport by Bgt | Sodium [extracellular space] + 4-Aminobutanoate [extracellular space] + Chloride [extracellular space] <-> Sodium [cytosol] + 4-Aminobutanoate [cytosol] + Chloride [cytosol] | several | - | G_6539__46__1 [SLC6A12] | -
4-Aminobutyrate Reversible Transport in via Sodium Symport (1:2) | 2 Sodium [extracellular space] + 4-Aminobutanoate [extracellular space] <-> 2 Sodium [cytosol] + 4-Aminobutanoate [cytosol] | several | - | G_6529__46__1 [SLC6A1] or G_6538__46__1 [SLC6A11] or G_6540__46__1 [SLC6A13] or G_6539__46__1 [SLC6A12] | 12719981
GABA Secretion via Secretory Vesicle (ATP Driven) | Water [cytosol] + Adenosine Triphosphate [cytosol] + 4-Aminobutanoate [cytosol] -> Proton [cytosol] + Adenosine Diphosphate [cytosol] + Orthophosphate [cytosol] + 4-Aminobutanoate [extracellular space] | several | - | G_140679__46__1 [SLC32A1] | 12750892, 15383652
Transport of 4-Aminobutyrate  via Proton Symport, Reversible | Proton [extracellular space] + 4-Aminobutanoate [extracellular space] <-> Proton [cytosol] + 4-Aminobutanoate [cytosol] | several | - | G_206358__46__1 [SLC36A1] | 11390972, 11959859
HMR 9604 | 3 Sodium [extracellular space] + 4-Aminobutanoate [extracellular space] + 2 Chloride [extracellular space] -> 3 Sodium [cytosol] + 4-Aminobutanoate [cytosol] + 2 Chloride [cytosol] | several | - | G_6539__46__1 [SLC6A12] | -
Malonate Transport, Antiport with Chloride | Chloride [extracellular space] + Malonate [cytosol] <-> Chloride [cytosol] + Malonate [extracellular space] | several | - | - | 3627105
Malonate Transport, Antiport with Bicarbonate | Bicarbonate [extracellular space] + Malonate [cytosol] <-> Bicarbonate [cytosol] + Malonate [extracellular space] | several | - | - | 3627105
HMR 7903 | Malonate [cytosol] <-> Malonate [extracellular space] | several | - | - | -
Bicarbonate Transport (Na/Hco3 1:2 Symport) | 2 Bicarbonate [extracellular space] + Sodium [extracellular space] <-> 2 Bicarbonate [cytosol] + Sodium [cytosol] | several | - | G_57835__46__3 [SLC4A5] or G_8671__46__1 [SLC4A4] or G_57835__46__3 [SLC4A5] or G_57835__46__3 [SLC4A5] or G_57835__46__3 [SLC4A5] | 14722772
Bilirubin Beta-Diglucuronide Transport via Bicarbonate Antiport | Bicarbonate [cytosol] + Bis(Beta-Glucosyluronate)Bilirubin [extracellular space] <-> Bicarbonate [extracellular space] + Bis(Beta-Glucosyluronate)Bilirubin [cytosol] | several | - | G_10599__46__1 [SLCO1B1] | 10358072, 12507753, 9334206
Bilirubin Beta-Diglucuronide Transport Mdr | Water [cytosol] + Adenosine Triphosphate [cytosol] + Bis(Beta-Glucosyluronate)Bilirubin [cytosol] -> Proton [cytosol] + Adenosine Diphosphate [cytosol] + Orthophosphate [cytosol] + Bis(Beta-Glucosyluronate)Bilirubin [extracellular space] | several | - | G_4363__46__1 [ABCC1] or G_1244__46__1 [ABCC2] or G_8714__46__1 [ABCC3] | -
Resistance-Nodulation-Cell Division (Rnd) Tcdb:2.A.60.1.5 | Bicarbonate [cytosol] + Bis(Beta-Glucosyluronate)Bilirubin [extracellular space] + Reduced Glutathione [cytosol] <-> Bicarbonate [extracellular space] + Bis(Beta-Glucosyluronate)Bilirubin [cytosol] + Reduced Glutathione [extracellular space] | several | - | G_10599__46__1 [SLCO1B1] | 11076394, 11076396, 14579113
Organic Anion Transporter 5 Utilized Transport | Bis(Beta-Glucosyluronate)Bilirubin [extracellular space] <-> Bis(Beta-Glucosyluronate)Bilirubin [cytosol] | several | - | G_387775__46__1 [SLC22A10] | 11023036, 12739169, 12856180, 12883891, 1554704, 18021224, 4553030, 793184, 8725559, 8781017
Resistance-Nodulation-Cell Division (Rnd) Tcdb:2.A.60.1.14 | Bicarbonate [cytosol] + Cholate [extracellular space] + Reduced Glutathione [cytosol] <-> Bicarbonate [extracellular space] + Cholate [cytosol] + Reduced Glutathione [extracellular space] | several | - | G_6579__46__1 [SLCO1A2] | 11076394, 11076396, 14579113
Cholate Transport via Bicarbonate Antiport | Bicarbonate [cytosol] + Cholate [extracellular space] <-> Bicarbonate [extracellular space] + Cholate [cytosol] | several | - | G_6579__46__1 [SLCO1A2] or G_10599__46__1 [SLCO1B1] | 12507753, 9007731, 9334206
ABC Bile Acid Transporter | Water [cytosol] + Adenosine Triphosphate [cytosol] + Cholate [cytosol] -> Proton [cytosol] + Adenosine Diphosphate [cytosol] + Orthophosphate [cytosol] + Cholate [extracellular space] | several | 2.7.7.15 | G_8714__46__1 [ABCC3] or G_8647__46__1 [ABCB11] or G_8714__46__1 [ABCC3] or G_8714__46__1 [ABCC3] | 9738950, 9806540, 9813153
Cholate Transport via Sodium Symport | 2 Sodium [extracellular space] + Cholate [extracellular space] -> 2 Sodium [cytosol] + Cholate [cytosol] | several | - | G_6554__46__1 [SLC10A1] or G_6555__46__1 [SLC10A2] | 12851823, 7592981, 8132774, 9109432
Resistance-Nodulation-Cell Division (Rnd) Tcdb:2.A.60.1.14 | Bicarbonate [cytosol] + Cholate [extracellular space] + Glutathionyl-Leuc4 [cytosol] -> Bicarbonate [extracellular space] + Cholate [cytosol] + Glutathionyl-Leuc4 [extracellular space] | several | - | G_6579__46__1 [SLCO1A2] | 11076394, 11076396, 14579113
Resistance-Nodulation-Cell Division (Rnd) Tcdb:2.A.60.1.14 | Bicarbonate [extracellular space] + Histamine [cytosol] + Glutathionyl-Leuc4 [extracellular space] -> Bicarbonate [cytosol] + Histamine [extracellular space] + Glutathionyl-Leuc4 [cytosol] | several | - | G_6579__46__1 [SLCO1A2] | 14579113
ATP-Binding Cassette (ABC) Tcdb:3.A.1.208.15 | Water [cytosol] + Adenosine Triphosphate [cytosol] + Glutathionyl-Leuc4 [cytosol] -> Proton [cytosol] + Adenosine Diphosphate [cytosol] + Orthophosphate [cytosol] + Glutathionyl-Leuc4 [extracellular space] | several | 2.3.1.86 | G_10057__46__1 [ABCC5] | 16858612
Resistance-Nodulation-Cell Division (Rnd) Tcdb:2.A.60.1.14 | Bicarbonate [extracellular space] + Norepinephrine [cytosol] + Glutathionyl-Leuc4 [extracellular space] -> Bicarbonate [cytosol] + Norepinephrine [extracellular space] + Glutathionyl-Leuc4 [cytosol] | several | - | G_6579__46__1 [SLCO1A2] | 14579113
Resistance-Nodulation-Cell Division (Rnd) Tcdb:2.A.60.1.14 | Bicarbonate [cytosol] + Glycocholate [extracellular space] + Glutathionyl-Leuc4 [cytosol] -> Bicarbonate [extracellular space] + Glycocholate [cytosol] + Glutathionyl-Leuc4 [extracellular space] | several | - | G_6579__46__1 [SLCO1A2] | 11076394, 11076396, 14579113
Resistance-Nodulation-Cell Division (Rnd) Tcdb:2.A.60.1.14 | Bicarbonate [extracellular space] + Serotonin [cytosol] + Glutathionyl-Leuc4 [extracellular space] -> Bicarbonate [cytosol] + Serotonin [extracellular space] + Glutathionyl-Leuc4 [cytosol] | several | - | G_6579__46__1 [SLCO1A2] | 14579113
Resistance-Nodulation-Cell Division (Rnd) Tcdb:2.A.60.1.14 | Bicarbonate [cytosol] + Chenodeoxycholate [extracellular space] + Glutathionyl-Leuc4 [cytosol] -> Bicarbonate [extracellular space] + Chenodeoxycholate [cytosol] + Glutathionyl-Leuc4 [extracellular space] | several | - | G_6579__46__1 [SLCO1A2] | 11076394, 11076396, 14579113
ATP-Binding Cassette (ABC) Tcdb:3.A.1.208.2 | Water [cytosol] + Adenosine Triphosphate [cytosol] + Chenodeoxycholate [cytosol] -> Proton [cytosol] + Adenosine Diphosphate [cytosol] + Orthophosphate [cytosol] + Chenodeoxycholate [extracellular space] | several | - | G_1244__46__1 [ABCC2] | 14716480, 15209530, 15297262
Glycoside-Pentoside-Hexuronide (Gph):Cation Symporter Tcdb:2.A.28.1.1 | 2 Sodium [extracellular space] + Chenodeoxycholate [extracellular space] -> 2 Sodium [cytosol] + Chenodeoxycholate [cytosol] | several | - | G_6554__46__1 [SLC10A1] | 11076396, 11819755, 17404808, 6384004
Formation of Sulfochenodeoxycholate | 3'-Phosphoadenylyl Sulfate + Chenodeoxycholate -> Proton + Adenosine 3,5-Bismonophosphate + Sulfochenodeoxycholate | cytosol | - | G_6822__46__1 [SULT2A1] | 19131563, 16949895
Transport of Bile Acid, Sulfochenodeoxycholate, Active Transport | Water [cytosol] + Adenosine Triphosphate [cytosol] + Sulfochenodeoxycholate [cytosol] -> Proton [cytosol] + Adenosine Diphosphate [cytosol] + Orthophosphate [cytosol] + Sulfochenodeoxycholate [extracellular space] | several | - | G_8714__46__1 [ABCC3] or G_8714__46__1 [ABCC3] or G_8714__46__1 [ABCC3] or G_10257__46__1 [ABCC4] or G_1244__46__1 [ABCC2] or G_9429__46__1 [ABCG2] | 19498215
Glycoside-Pentoside-Hexuronide (Gph):Cation Symporter Tcdb:2.A.28.1.1 | 2 Sodium [extracellular space] + Sulfochenodeoxycholate [extracellular space] -> 2 Sodium [cytosol] + Sulfochenodeoxycholate [cytosol] | several | - | G_6554__46__1 [SLC10A1] | 11076396, 11819755, 17404808, 6384004
Chenodeoxycholic acid 3-sulfate transport via bicarbonate countertransport | Bicarbonate [cytosol] + Sulfochenodeoxycholate [extracellular space] <-> Bicarbonate [extracellular space] + Sulfochenodeoxycholate [cytosol] | several | - | G_28234__46__1 [SLCO1B3] or G_10599__46__1 [SLCO1B1] | 19131563
Bilirubin Monoglucuronide Transport via Bicarbonate Antiport | Bicarbonate [cytosol] + Mono(Glucosyluronic Acid)Bilirubin [extracellular space] <-> Bicarbonate [extracellular space] + Mono(Glucosyluronic Acid)Bilirubin [cytosol] | several | - | G_10599__46__1 [SLCO1B1] or G_28234__46__1 [SLCO1B3] | 10358072, 12507753, 9334206
Bilirubin Monoglucuronide Transport Mdr | Water [cytosol] + Adenosine Triphosphate [cytosol] + Mono(Glucosyluronic Acid)Bilirubin [cytosol] -> Proton [cytosol] + Adenosine Diphosphate [cytosol] + Orthophosphate [cytosol] + Mono(Glucosyluronic Acid)Bilirubin [extracellular space] | several | - | G_4363__46__1 [ABCC1] | -
Resistance-Nodulation-Cell Division (Rnd) Tcdb:2.A.60.1.5 | Bicarbonate [cytosol] + Mono(Glucosyluronic Acid)Bilirubin [extracellular space] + Reduced Glutathione [cytosol] <-> Bicarbonate [extracellular space] + Mono(Glucosyluronic Acid)Bilirubin [cytosol] + Reduced Glutathione [extracellular space] | several | - | G_10599__46__1 [SLCO1B1] | 11076394, 11076396, 14579113
Organic Anion Transporter 5 Utilized Transport | Mono(Glucosyluronic Acid)Bilirubin [extracellular space] <-> Mono(Glucosyluronic Acid)Bilirubin [cytosol] | several | - | G_387775__46__1 [SLC22A10] | 11023036, 12739169, 12856180, 12883891, 1554704, 18021224, 4553030, 793184, 8725559, 8781017
Resistance-Nodulation-Cell Division (Rnd) Tcdb:2.A.60.1.14 | Bicarbonate [cytosol] + Reduced Glutathione [cytosol] + Glycocholate [extracellular space] <-> Bicarbonate [extracellular space] + Reduced Glutathione [extracellular space] + Glycocholate [cytosol] | several | - | G_6579__46__1 [SLCO1A2] | 11076394, 11076396, 14579113
Glycocholate Transport via Bicarbonate Antiport | Bicarbonate [cytosol] + Glycocholate [extracellular space] <-> Bicarbonate [extracellular space] + Glycocholate [cytosol] | several | - | G_6579__46__1 [SLCO1A2] or G_28234__46__1 [SLCO1B3] or G_10599__46__1 [SLCO1B1] | 12507753, 9007731, 9334206
Bile Acid Intracellular Transport | Glycocholate [extracellular space] <-> Glycocholate [cytosol] | several | - | - | -
ABC Bile Acid Transporter | Water [cytosol] + Adenosine Triphosphate [cytosol] + Glycocholate [cytosol] -> Proton [cytosol] + Adenosine Diphosphate [cytosol] + Orthophosphate [cytosol] + Glycocholate [extracellular space] | several | - | G_8714__46__1 [ABCC3] or G_8647__46__1 [ABCB11] or G_8714__46__1 [ABCC3] or G_8714__46__1 [ABCC3] or G_85320__46__1 [ABCC11] | 9738950, 9806540, 9813153
Glycocholate Transport via Sodium Symport | 2 Sodium [extracellular space] + Glycocholate [extracellular space] -> 2 Sodium [cytosol] + Glycocholate [cytosol] | several | - | G_6554__46__1 [SLC10A1] or G_6555__46__1 [SLC10A2] | 12851823, 7592981, 8132774, 9109432
Glycoside-Pentoside-Hexuronide (Gph):Cation Symporter Tcdb:2.A.28.1.1 | Sodium [extracellular space] + Glycocholate [extracellular space] -> Sodium [cytosol] + Glycocholate [cytosol] | several | - | G_6554__46__1 [SLC10A1] | 15297262
Resistance-Nodulation-Cell Division (Rnd) Tcdb:2.A.60.1.14 | Bicarbonate [cytosol] + Glycocholate [extracellular space] + 1-(S-Glutathionyl)-2,4-Dinitrobenzene [cytosol] -> Bicarbonate [extracellular space] + Glycocholate [cytosol] + 1-(S-Glutathionyl)-2,4-Dinitrobenzene [extracellular space] | several | - | G_6579__46__1 [SLCO1A2] | 11076394, 11076396, 14579113
Resistance-Nodulation-Cell Division (Rnd) Tcdb:2.A.60.1.14 | Bicarbonate [extracellular space] + Histamine [cytosol] + 1-(S-Glutathionyl)-2,4-Dinitrobenzene [extracellular space] -> Bicarbonate [cytosol] + Histamine [extracellular space] + 1-(S-Glutathionyl)-2,4-Dinitrobenzene [cytosol] | several | - | G_6579__46__1 [SLCO1A2] | 14579113
ATP-Binding Cassette (ABC) Tcdb:3.A.1.208.15 | Water [cytosol] + Adenosine Triphosphate [cytosol] + 1-(S-Glutathionyl)-2,4-Dinitrobenzene [cytosol] -> Proton [cytosol] + Adenosine Diphosphate [cytosol] + Orthophosphate [cytosol] + 1-(S-Glutathionyl)-2,4-Dinitrobenzene [extracellular space] | several | 2.3.1.86 | G_10057__46__1 [ABCC5] | 16858612
Resistance-Nodulation-Cell Division (Rnd) Tcdb:2.A.60.1.14 | Bicarbonate [extracellular space] + Norepinephrine [cytosol] + 1-(S-Glutathionyl)-2,4-Dinitrobenzene [extracellular space] -> Bicarbonate [cytosol] + Norepinephrine [extracellular space] + 1-(S-Glutathionyl)-2,4-Dinitrobenzene [cytosol] | several | - | G_6579__46__1 [SLCO1A2] | 14579113
Resistance-Nodulation-Cell Division (Rnd) Tcdb:2.A.60.1.14 | Bicarbonate [cytosol] + Cholate [extracellular space] + 1-(S-Glutathionyl)-2,4-Dinitrobenzene [cytosol] -> Bicarbonate [extracellular space] + Cholate [cytosol] + 1-(S-Glutathionyl)-2,4-Dinitrobenzene [extracellular space] | several | - | G_6579__46__1 [SLCO1A2] | 11076394, 11076396, 14579113
Resistance-Nodulation-Cell Division (Rnd) Tcdb:2.A.60.1.14 | Bicarbonate [extracellular space] + Serotonin [cytosol] + 1-(S-Glutathionyl)-2,4-Dinitrobenzene [extracellular space] -> Bicarbonate [cytosol] + Serotonin [extracellular space] + 1-(S-Glutathionyl)-2,4-Dinitrobenzene [cytosol] | several | - | G_6579__46__1 [SLCO1A2] | 14579113
Resistance-Nodulation-Cell Division (Rnd) Tcdb:2.A.60.1.14 | Bicarbonate [cytosol] + Chenodeoxycholate [extracellular space] + 1-(S-Glutathionyl)-2,4-Dinitrobenzene [cytosol] -> Bicarbonate [extracellular space] + Chenodeoxycholate [cytosol] + 1-(S-Glutathionyl)-2,4-Dinitrobenzene [extracellular space] | several | - | G_6579__46__1 [SLCO1A2] | 11076394, 11076396, 14579113
Resistance-Nodulation-Cell Division (Rnd) Tcdb:2.A.60.1.14 | Bicarbonate [extracellular space] + Acetylcholine [cytosol] + 1-(S-Glutathionyl)-2,4-Dinitrobenzene [extracellular space] -> Bicarbonate [cytosol] + Acetylcholine [extracellular space] + 1-(S-Glutathionyl)-2,4-Dinitrobenzene [cytosol] | several | - | G_6579__46__1 [SLCO1A2] | 14579113
Resistance-Nodulation-Cell Division (Rnd) Tcdb:2.A.60.1.14 | Bicarbonate [cytosol] + Taurocholic acid [extracellular space] + 1-(S-Glutathionyl)-2,4-Dinitrobenzene [cytosol] -> Bicarbonate [extracellular space] + Taurocholic acid [cytosol] + 1-(S-Glutathionyl)-2,4-Dinitrobenzene [extracellular space] | several | - | G_6579__46__1 [SLCO1A2] | 11076394, 11076396, 14579113
Resistance-Nodulation-Cell Division (Rnd) Tcdb:2.A.60.1.14 | Bicarbonate [extracellular space] + Dopamine [cytosol] + 1-(S-Glutathionyl)-2,4-Dinitrobenzene [extracellular space] -> Bicarbonate [cytosol] + Dopamine [extracellular space] + 1-(S-Glutathionyl)-2,4-Dinitrobenzene [cytosol] | several | - | G_6579__46__1 [SLCO1A2] | 14579113
Resistance-Nodulation-Cell Division (Rnd) Tcdb:2.A.60.1.14 | Bicarbonate [cytosol] + Taurochenodeoxycholate [extracellular space] + 1-(S-Glutathionyl)-2,4-Dinitrobenzene [cytosol] -> Bicarbonate [extracellular space] + Taurochenodeoxycholate [cytosol] + 1-(S-Glutathionyl)-2,4-Dinitrobenzene [extracellular space] | several | - | G_6579__46__1 [SLCO1A2] | 11076394, 11076396, 14579113
Bilirubin Transport via Bicarbonate Antiport | Bicarbonate [cytosol] + Bilirubin [extracellular space] <-> Bicarbonate [extracellular space] + Bilirubin [cytosol] | several | - | G_10599__46__1 [SLCO1B1] | 10358072, 12507753, 9334206
Resistance-Nodulation-Cell Division (Rnd) Tcdb:2.A.60.1.14 | Bicarbonate [cytosol] + Bilirubin [extracellular space] + Reduced Glutathione [cytosol] <-> Bicarbonate [extracellular space] + Bilirubin [cytosol] + Reduced Glutathione [extracellular space] | several | - | G_6579__46__1 [SLCO1A2] | 11076394, 11076396, 14579113
Resistance-Nodulation-Cell Division (Rnd) Tcdb:2.A.60.1.14 | Bicarbonate [cytosol] + Reduced Glutathione [cytosol] + Taurocholic acid [extracellular space] <-> Bicarbonate [extracellular space] + Reduced Glutathione [extracellular space] + Taurocholic acid [cytosol] | several | - | G_6579__46__1 [SLCO1A2] | 11076394, 11076396, 14579113
Resistance-Nodulation-Cell Division (Rnd) Tcdb:2.A.60.1.14 | Bicarbonate [cytosol] + Reduced Glutathione [cytosol] + Taurochenodeoxycholate [extracellular space] <-> Bicarbonate [extracellular space] + Reduced Glutathione [extracellular space] + Taurochenodeoxycholate [cytosol] | several | - | G_6579__46__1 [SLCO1A2] | 11076394, 11076396, 14579113
Resistance-Nodulation-Cell Division (Rnd) Tcdb:2.A.60.1.14 | Bicarbonate [cytosol] + Reduced Glutathione [cytosol] + Lithocholate [extracellular space] <-> Bicarbonate [extracellular space] + Reduced Glutathione [extracellular space] + Lithocholate [cytosol] | several | - | G_6579__46__1 [SLCO1A2] | 11076394, 11076396, 14579113
Transport of Lithocholate, Active Transport | Water [cytosol] + Adenosine Triphosphate [cytosol] + Lithocholate [cytosol] -> Proton [cytosol] + Adenosine Diphosphate [cytosol] + Orthophosphate [cytosol] + Lithocholate [extracellular space] | several | 6.3.2.11 | G_8647__46__1 [ABCB11] or G_8714__46__1 [ABCC3] or G_85320__46__1 [ABCC11] | 19498215